Cardiolipin Biosynthesis CL(10:0/i-12:0/a-13:0/19:0) (SMP0180346)

Organism: Homo sapiens
Category: Metabolite Pathway / Metabolic

Reactions among these elements
1. Dihydroxyacetone phosphate + NADH => Glycerol 3-phosphate + NAD; catalyst: Glycerol-3-phosphate dehydrogenase [NAD(+)], cytoplasmic (GPD1)
2. Decanoyl-CoA + Glycerol 3-phosphate => Coenzyme A + LysoPA(10:0/0:0); catalyst: Glycerol-3-phosphate acyltransferase (GPAM), glycerol-3-phosphate acyltransferase
3. LysoPA(10:0/0:0) + Isododecanoyl-CoA => Coenzyme A + PA(10:0/i-12:0); catalyst: 1-Acyl-sn-glycerol-3-phosphate acyltransferase epsilon

Proteins
Glycerol-3-phosphate dehydrogenase [NAD(+)], cytoplasmic (GPD1, P21695); 1-Acyl-sn-glycerol-3-phosphate acyltransferase epsilon (AGPAT5, Q9NUQ2); Phosphatidate cytidylyltransferase 2 (CDS2, O95674); CDP-diacylglycerol--glycerol-3-phosphate 3-phosphatidyltransferase, mitochondrial (PGS1, Q32NB8); Phosphatidylglycerophosphatase and protein-tyrosine phosphatase 1 (PTPMT1, Q8WUK0); Cardiolipin synthase (CRLS1, Q9UJA2); Glycerol-3-phosphate acyltransferase

Genes in the diagram
GPAM

Metabolites
Coenzyme A; Cytidine monophosphate; Cytidine triphosphate; Decanoyl-CoA; Dihydroxyacetone phosphate; Glycerol 3-phosphate; Hydrogen Ion; Isododecanoyl-CoA; LysoPA(10:0/0:0); NAD; NADH; PA(10:0/i-12:0); PG(16:0/16:0); Phosphate; Pyrophosphate; Water

Description
Cardiolipin (CL) is an important component of the inner mitochondrial membrane where it constitutes about 20% of the total lipid composition. It is essential for the optimal function of numerous enzymes that are involved in mitochondrial energy metabolism (Wikipedia). Cardiolipin biosynthesis occurs mainly in the mitochondria, but there also exists an alternative synthesis route for CDP-diacylglycerol that takes place in the endoplasmic reticulum. This second route may supplement this pathway. All membrane-localized enzymes are coloured dark green in the image. First, dihydroxyacetone phosphate (or glycerone phosphate) from glycolysis is used by the cytosolic enzyme glycerol-3-phosphate dehydrogenase [NAD(+)] to synthesize sn-glycerol 3-phosphate. Second, the mitochondrial outer membrane enzyme glycerol-3-phosphate acyltransferase esterifies an acyl-group to the sn-1 position of sn-glycerol 3-phosphate to form 1-acyl-sn-glycerol 3-phosphate (lysophosphatidic acid or LPA). Third, the enzyme 1-acyl-sn-glycerol-3-phosphate acyltransferase converts LPA into phosphatidic acid (PA or 1,2-diacyl-sn-glycerol 3-phosphate) by esterifying an acyl-group to the sn-2 position of the glycerol backbone. PA is then transferred to the inner mitochondrial membrane to continue cardiolipin synthesis. Fourth, magnesium-dependent phosphatidate cytidylyltransferase catalyzes the conversion of PA into CDP-diacylglycerol. Fifth, CDP-diacylglycerol--glycerol-3-phosphate 3-phosphatidyltransferase synthesizes phosphatidylglycerophosphate (PGP). Sixth, phosphatidylglycerophosphatase and protein-tyrosine phosphatase dephosphorylates PGP to form phosphatidylglycerol (PG). Last, cardiolipin synthase catalyzes the synthesis of cardiolipin by transferring a phosphatidyl group from a second CDP-diacylglycerol to PG. It requires a divalent metal cation cofactor.

References
PMID 16678169, PMID 21173190, PMID 22409430, PMID 18238778, PMID 16460752, PMID 24549054, PMID 7772607, PMID 14702039, PMID 17974005